One subsystem of output_orthofinder_from_IAI1 (PaulineGHG/aucomana), a genome-scale metabolic model of an organism or community that the file does not name: 6 reactions and 7 genes.

reaction | equation | compartment | EC | gene rule | PMID
D-alanine:D-alanine ligase | 2 D-alanine + ATP => H+ + D-alanyl-D-alanine + phosphate + ADP | cytosol | - | (SF0089) or (SF0232) | -
UDP-N-acetylmuramoyl-L-alanyl-D-glutamyl-meso-2,6-diaminopimelate ligase | UDP-N-acetyl-α-D-muramoyl-L-alanyl-γ-D-glutamyl-meso-2,6-diaminopimelate + ATP + D-alanyl-D-alanine => H+ + UDP-N-acetyl-α-D-muramoyl-L-alanyl-γ-D-glutamyl-meso-2,6-diaminopimeloyl-D-alanyl-D-alanine + phosphate + ADP | cytosol | - | SF0083 | -
UDP-N-acetylmuramoyl-L-alanyl-D-glutamate:meso- diaminopimelate ligase | UDP-N-acetyl-α-D-muramoyl-L-alanyl-D-glutamate + ATP + meso-diaminopimelate => UDP-N-acetyl-α-D-muramoyl-L-alanyl-γ-D-glutamyl-meso-2,6-diaminopimelate + phosphate + ADP + H+ | cytosol | - | SF0082 | -
UDP-N-acetylglucosamine 1-carboxyvinyltransferase | UDP-N-acetyl-α-D-glucosamine + phosphoenolpyruvate => UDP-N-acetyl-α-D-glucosamine-enolpyruvate + phosphate | cytosol | - | SF3229 | -
UDP-N-acetylenolpyruvoylglucosamine reductase, FAD-binding | H+ + NADPH + UDP-N-acetyl-α-D-glucosamine-enolpyruvate => NADP+ + UDP-N-acetyl-α-D-muramate | cytosol | - | SF4050 | -
UDP-N-acetylmuramate:L-alanine ligase | L-alanine + ATP + UDP-N-acetyl-α-D-muramate => H+ + UDP-N-acetyl-α-D-muramoyl-L-alanine + phosphate + ADP | cytosol | - | SF0088 | -

Subsystem: UDP-N-acetylmuramoyl-pentapeptide biosynthesis III (meso-diaminopimelate containing)